One subsystem of recon3d_qflux_pre190612 (kemplab/FBA-pipeline), a genome-scale metabolic model of Homo sapiens: 85 reactions and 51 genes.

1. Quinine 3-Monooxygenase, EC 1.14.13.67
   Proton + Oxygen + Nicotinamide Adenine Dinucleotide Phosphate - Reduced + Estrone -> Water + Nicotinamide Adenine Dinucleotide Phosphate + 4-Hydroxyestrone  (lysosome)

2. Peroxidase, EC 1.11.1.7, 1.11.1.8, 1.11.2.2
   Hydrogen Peroxide + 4-Hydroxyestrone <-> 2 Water + Estrone-3,4-Semiquinone  (lysosome)
   Genes: (LPO) or (MPO) or (TPO) or (EPX) or (PRDX6)

3. Quinine 3-Monooxygenase, EC 1.14.13.67
   Oxygen + Proton + Nicotinamide Adenine Dinucleotide Phosphate - Reduced + Estrone -> Water + Nicotinamide Adenine Dinucleotide Phosphate + 4-Hydroxyestrone  (endoplasmic reticulum)
   Genes: CYP3A4

4. Peroxidase, EC 1.11.1.7, 1.11.1.8, 1.11.2.2
   4-Hydroxyestrone + Hydrogen Peroxide <-> 2 Water + Estrone-3,4-Semiquinone  (endoplasmic reticulum)
   Genes: (LPO) or (MPO) or (TPO) or (EPX) or (PRDX6)

5. Quinine 3-Monooxygenase, EC 1.14.13.67
   Proton + Oxygen + Nicotinamide Adenine Dinucleotide Phosphate - Reduced + Estrone -> Water + Nicotinamide Adenine Dinucleotide Phosphate + 2-Hydroxyestrone  (lysosome)

6. Peroxidase, EC 1.11.1.7, 1.11.1.8, 1.11.2.2
   Hydrogen Peroxide + 2-Hydroxyestrone <-> 2 Water + Estrone-2,3-Semiquinone  (lysosome)
   Genes: (LPO) or (MPO) or (TPO) or (EPX) or (PRDX6)

7. Quinine 3-Monooxygenase, EC 1.14.13.67
   Oxygen + Proton + Nicotinamide Adenine Dinucleotide Phosphate - Reduced + Estrone -> Water + Nicotinamide Adenine Dinucleotide Phosphate + 2-Hydroxyestrone  (endoplasmic reticulum)
   Genes: CYP3A4

8. Catechol O-Methyltransferase, EC 2.1.1.6
   S-Adenosyl-L-Methionine + 2-Hydroxyestrone <-> S-Adenosyl-L-Homocysteine + Proton + 2-Methoxyestrone  (endoplasmic reticulum)

9. Peroxidase, EC 1.11.1.7, 1.11.1.8, 1.11.2.2
   2-Hydroxyestrone + Hydrogen Peroxide <-> 2 Water + Estrone-2,3-Semiquinone  (endoplasmic reticulum)
   Genes: (LPO) or (MPO) or (TPO) or (EPX) or (PRDX6)

10. Glutathione Transferase, EC 2.5.1.18
   Reduced Glutathione + 17Beta-Estradiol-2,3-Quinone <-> 2-Hydroxy-17Beta-Estradiol-4-S-Glutathione  (mitochondrion)
   Genes: (GSTZ1) or (GSTK1) or (MGST1)

11. Glutathione Transferase, EC 2.5.1.18
   Reduced Glutathione + 17Beta-Estradiol-2,3-Quinone <-> 2-Hydroxy-17Beta-Estradiol-4-S-Glutathione  (endoplasmic reticulum)
   Genes: (MGST1) or (MGST2) or (MGST3)

12. Glutathione Transferase, EC 2.5.1.18
   Reduced Glutathione + 17Beta-Estradiol-2,3-Quinone <-> 2-Hydroxy-17Beta-Estradiol-4-S-Glutathione  (peroxisome)
   Genes: GSTK1

13. RE1701, EC 2.3.1.16
   2 Water + 3 Oxygen + 17Beta-Estradiol-2,3-Semiquinone -> 4 Proton + 4 Superoxide + 17Beta-Estradiol-2,3-Quinone  (cytosol)

14. Glutathione Transferase, EC 2.5.1.18
   Reduced Glutathione + 17Beta-Estradiol-2,3-Quinone <-> 2-Hydroxy-17Beta-Estradiol-4-S-Glutathione  (cytosol)

15. Glutathione Transferase, EC 2.5.1.18
   Reduced Glutathione + 17Beta-Estradiol-2,3-Quinone <-> 2-Hydroxy-17Beta-Estradiol-1-S-Glutathione  (cytosol)

16. RE1702, EC 2.3.1.16
   2 Water + 3 Oxygen + 17Beta-Estradiol-3,4-Semiquinone -> 4 Proton + 4 Superoxide + 17Beta-Estradiol-3,4-Quinone  (cytosol)

17. Glutathione Transferase, EC 2.5.1.18
   Reduced Glutathione + 17Beta-Estradiol-3,4-Quinone <-> 4-Hydroxy-17Beta-Estradiol-2-S-Glutathione  (cytosol)

18. Glutathione Transferase, EC 2.5.1.18
   Reduced Glutathione + Estrone-2,3-Quinone <-> 2-Hydroxyestrone-1-S-Glutathione  (mitochondrion)
   Genes: (GSTZ1) or (GSTK1) or (MGST1)

19. Glutathione Transferase, EC 2.5.1.18
   Reduced Glutathione + Estrone-2,3-Quinone <-> 2-Hydroxyestrone-1-S-Glutathione  (endoplasmic reticulum)
   Genes: (MGST1) or (MGST2) or (MGST3)

20. Glutathione Transferase, EC 2.5.1.18
   Reduced Glutathione + Estrone-2,3-Quinone <-> 2-Hydroxyestrone-1-S-Glutathione  (peroxisome)
   Genes: GSTK1

21. Glutathione Transferase, EC 2.5.1.18
   Reduced Glutathione + 17Beta-Estradiol-3,4-Quinone <-> 4-Hydroxy-17Beta-Estradiol-2-S-Glutathione  (mitochondrion)
   Genes: (GSTZ1) or (GSTK1) or (MGST1)

22. Glutathione Transferase, EC 2.5.1.18
   Reduced Glutathione + 17Beta-Estradiol-3,4-Quinone <-> 4-Hydroxy-17Beta-Estradiol-2-S-Glutathione  (endoplasmic reticulum)
   Genes: (MGST1) or (MGST2) or (MGST3)

23. Glutathione Transferase, EC 2.5.1.18
   Reduced Glutathione + 17Beta-Estradiol-3,4-Quinone <-> 4-Hydroxy-17Beta-Estradiol-2-S-Glutathione  (peroxisome)
   Genes: GSTK1

24. Glutathione Transferase, EC 2.5.1.18
   Reduced Glutathione + Estrone-3,4-Quinone <-> 4-Hydroxyestrone-2-S-Glutathione  (mitochondrion)
   Genes: (GSTZ1) or (GSTK1) or (MGST1)

25. Glutathione Transferase, EC 2.5.1.18
   Reduced Glutathione + Estrone-3,4-Quinone <-> 4-Hydroxyestrone-2-S-Glutathione  (endoplasmic reticulum)
   Genes: (MGST1) or (MGST2) or (MGST3)

26. Glutathione Transferase, EC 2.5.1.18
   Reduced Glutathione + Estrone-3,4-Quinone <-> 4-Hydroxyestrone-2-S-Glutathione  (peroxisome)
   Genes: GSTK1

27. Unspecific Monooxygenase, EC 1.14.14.1
   Oxygen + Proton + Nicotinamide Adenine Dinucleotide Phosphate - Reduced + Estrone -> Water + Nicotinamide Adenine Dinucleotide Phosphate + 16Alpha-Hydroxyestrone  (endoplasmic reticulum)
   Genes: (CYP4F8) or (CYP1A1) or (CYP1A2) or (CYP1B1) or (CYP2A6) or (CYP2A7) or (CYP3A7) or (CYP2A13) or (CYP2B6) or (CYP2C8) or (CYP2C9) or (CYP2C18) or (CYP2D6) or (CYP2E1) or (CYP2F1) or (CYP2J2) or (CYP3A4) or (CYP3A5) or (CYP4B1) or (CYP19A1) or (CYP4Z1) or (CYP4X1) or (CYP2S1) or (CYP4F11) or (CYP3A43) or (CYP4F12)

28. Glutathione Transferase, EC 2.5.1.18
   Reduced Glutathione + 17Beta-Estradiol-2,3-Quinone <-> 2-Hydroxy-17Beta-Estradiol-1-S-Glutathione  (mitochondrion)
   Genes: (GSTZ1) or (GSTK1) or (MGST1)

29. Glutathione Transferase, EC 2.5.1.18
   Reduced Glutathione + 17Beta-Estradiol-2,3-Quinone <-> 2-Hydroxy-17Beta-Estradiol-1-S-Glutathione  (endoplasmic reticulum)
   Genes: (MGST1) or (MGST2) or (MGST3)

30. Glutathione Transferase, EC 2.5.1.18
   Reduced Glutathione + 17Beta-Estradiol-2,3-Quinone <-> 2-Hydroxy-17Beta-Estradiol-1-S-Glutathione  (peroxisome)
   Genes: GSTK1

31. Glutathione Transferase, EC 2.5.1.18
   Reduced Glutathione + Estrone-2,3-Quinone <-> 2-Hydroxyestrone-4-S-Glutathione  (mitochondrion)
   Genes: (GSTZ1) or (GSTK1) or (MGST1)

32. Glutathione Transferase, EC 2.5.1.18
   Reduced Glutathione + Estrone-2,3-Quinone <-> 2-Hydroxyestrone-4-S-Glutathione  (endoplasmic reticulum)
   Genes: (MGST1) or (MGST2) or (MGST3)

33. Glutathione Transferase, EC 2.5.1.18
   Reduced Glutathione + Estrone-2,3-Quinone <-> 2-Hydroxyestrone-4-S-Glutathione  (peroxisome)
   Genes: GSTK1

34. Unspecific Monooxygenase, EC 1.14.14.1
   Oxygen + Proton + Nicotinamide Adenine Dinucleotide Phosphate - Reduced + Estradiol -> Water + Nicotinamide Adenine Dinucleotide Phosphate + 2-Hydroxyestradiol  (endoplasmic reticulum)
   Genes: (CYP4F8) or (CYP1A1) or (CYP1A2) or (CYP1B1) or (CYP2A6) or (CYP2A7) or (CYP3A7) or (CYP2A13) or (CYP2B6) or (CYP2C8) or (CYP2C9) or (CYP2C18) or (CYP2D6) or (CYP2E1) or (CYP2F1) or (CYP2J2) or (CYP3A4) or (CYP3A5) or (CYP4B1) or (CYP19A1) or (CYP4Z1) or (CYP4X1) or (CYP2S1) or (CYP4F11) or (CYP3A43) or (CYP4F12)

35. 3Alpha-Hydroxysteroid 3-Dehydrogenase (Si-Specific), EC 1.1.1.50
   Nicotinamide Adenine Dinucleotide Phosphate + 5Alpha-Androstane-3Alpha,17Beta-Diol <-> Proton + Nicotinamide Adenine Dinucleotide Phosphate - Reduced + 17Beta-Hydroxy-5Alpha-Androstan-3-One  (cytosol)

36. 3Beta-Hydroxy-Delta5-Steroid Dehydrogenase, EC 1.1.1.145
   Proton + Nicotinamide Adenine Dinucleotide + Androst-5-Ene-3Beta,17Beta-Diol <-> Nicotinamide Adenine Dinucleotide - Reduced + 17Beta-Hydroxy-5Alpha-Androstan-3-One  (cytosol)

37. Steryl-Sulfatase, EC 3.1.6.2
   Proton + 17Beta-Hydroxy-5Alpha-Androstan-3-One + Sulfate <-> Water + 5Alpha-Dihydrotestosterone Sulfate  (cytosol)
   Genes: STS
   Note: IT - fixed proton

38. 3Beta-Hydroxy-Delta5-Steroid Dehydrogenase, EC 1.1.1.145
   Proton + Nicotinamide Adenine Dinucleotide + Androst-5-Ene-3Beta,17Beta-Diol <-> Nicotinamide Adenine Dinucleotide - Reduced + 17Beta-Hydroxy-5Alpha-Androstan-3-One  (mitochondrion)
   Genes: (HSD3B1) or (HSD3B2)

39. 3Beta-Hydroxy-Delta5-Steroid Dehydrogenase, EC 1.1.1.145
   Proton + Nicotinamide Adenine Dinucleotide + Androst-5-Ene-3Beta,17Beta-Diol <-> 17Beta-Hydroxy-5Alpha-Androstan-3-One + Nicotinamide Adenine Dinucleotide - Reduced  (endoplasmic reticulum)
   Genes: (HSD3B1) or (HSD3B2)

40. Steryl-Sulfatase, EC 3.1.6.2
   17Beta-Hydroxy-5Alpha-Androstan-3-One + Proton + Sulfate <-> Water + 5Alpha-Dihydrotestosterone Sulfate  (endoplasmic reticulum)
   Genes: STS
   Note: IT - fixed proton

41. Steryl-Sulfatase, EC 3.1.6.2
   Proton + Sulfate + 17Beta-Hydroxy-5Alpha-Androstan-3-One <-> Water + 5Alpha-Dihydrotestosterone Sulfate  (lysosome)
   Genes: STS
   Note: IT - fixed proton

42. Steryl-Sulfatase, EC 3.1.6.2
   Proton + Sulfate + Androsterone <-> Water + Androsterone Sulfate  (lysosome)
   Genes: STS
   Note: IT - fixed proton

43. Steryl-Sulfatase, EC 3.1.6.2
   Androsterone + Proton + Sulfate <-> Water + Androsterone Sulfate  (endoplasmic reticulum)
   Genes: STS
   Note: IT - fixed proton

44. Steroid 17Alpha-Monooxygenase, EC 1.14.99.9
   Oxygen + Proton + Nicotinamide Adenine Dinucleotide Phosphate - Reduced + Pregnenolone -> Water + Nicotinamide Adenine Dinucleotide Phosphate + 17Alpha-Hydroxypregnenolone  (cytosol)
   Genes: CYP17A1

45. 17Alpha-Hydroxypregnenolone Acetaldehyde-Lyase, EC 4.1.2.30
   Oxygen + 2 Proton + 2 Nicotinamide Adenine Dinucleotide Phosphate - Reduced + 17Alpha-Hydroxypregnenolone -> 2 Water + 2 Nicotinamide Adenine Dinucleotide Phosphate + Acetaldehyde + 3Beta-Hydroxyandrost-5-En-17-One  (cytosol)
   Genes: CYP17A1

46. 3Beta-Hydroxy-Delta5-Steroid Dehydrogenase, EC 1.1.1.145
   Nicotinamide Adenine Dinucleotide + 3Beta-Hydroxyandrost-5-En-17-One -> Proton + Nicotinamide Adenine Dinucleotide - Reduced + Androst-5-Ene-3,17-Dione  (cytosol)
   Genes: (HSD3B1) or (HSD3B2)

47. Steroid Delta-Isomerase, EC 5.3.3.1
   Proton + Nicotinamide Adenine Dinucleotide + Androst-5-Ene-3,17-Dione -> Nicotinamide Adenine Dinucleotide - Reduced + Androst-4-Ene-3,17-Dione  (cytosol)
   Genes: (HSD3B1) or (HSD3B2)

48. Delta4-3-Oxosteroid 5Beta-Reductase, EC 1.3.1.3, 1.3.99.6
   Proton + Nicotinamide Adenine Dinucleotide Phosphate - Reduced + Androst-4-Ene-3,17-Dione <-> Nicotinamide Adenine Dinucleotide Phosphate + 5Alpha-Androstane-3,17-Dione  (cytosol)
   Genes: AKR1D1

49. 3 (Or 17)Alpha-Hydroxysteroid Dehydrogenase, EC 1.1.1.209, 1.1.1.213, 1.1.1.50
   Proton + Nicotinamide Adenine Dinucleotide - Reduced + 5Alpha-Androstane-3,17-Dione -> Nicotinamide Adenine Dinucleotide + Androsterone  (cytosol)
   Genes: (AKR1C4) or (AKR1C1) or (AKR1C2) or (AKR1C3)

50. Steryl-Sulfatase, EC 3.1.6.2
   Proton + Androsterone + Sulfate <-> Water + Androsterone Sulfate  (cytosol)
   Genes: STS
   Note: IT - fixed proton

51. 3 (Or 17)Alpha-Hydroxysteroid Dehydrogenase, EC 1.1.1.209, 1.1.1.213, 1.1.1.50
   Proton + Nicotinamide Adenine Dinucleotide Phosphate - Reduced + 5Alpha-Androstane-3,17-Dione -> Nicotinamide Adenine Dinucleotide Phosphate + Androsterone  (cytosol)
   Genes: (AKR1C4) or (AKR1C1) or (AKR1C2) or (AKR1C3)

52. Unspecific Monooxygenase, EC 1.14.14.1
   Oxygen + 2 Proton + Androst-4-Ene-3,17-Dione -> Water + 19-Hydroxyandrostenedione  (cytosol)
   Genes: (CYP4F8) or (CYP2U1) or (CYP1A1) or (CYP1A2) or (CYP1B1) or (CYP2A6) or (CYP2A7) or (CYP3A7) or (CYP2A13) or (CYP2B6) or (CYP2C19) or (CYP2C8) or (CYP2C9) or (CYP2C18) or (CYP2D6) or (CYP2E1) or (CYP2F1) or (CYP2J2) or (CYP3A4) or (CYP3A5) or (CYP4B1) or (CYP19A1) or (CYP4Z1) or (CYP4X1) or (CYP2S1) or (CYP4F11) or (CYP3A43) or (CYP4F12)

53. Unspecific Monooxygenase, EC 1.14.14.1
   Oxygen + 19-Hydroxyandrostenedione -> Hydrogen Peroxide + 19-Oxoandrostenedione  (cytosol)
   Genes: (CYP4F8) or (CYP2U1) or (CYP1A1) or (CYP1A2) or (CYP1B1) or (CYP2A6) or (CYP2A7) or (CYP3A7) or (CYP2A13) or (CYP2B6) or (CYP2C19) or (CYP2C8) or (CYP2C9) or (CYP2C18) or (CYP2D6) or (CYP2E1) or (CYP2F1) or (CYP2J2) or (CYP3A4) or (CYP3A5) or (CYP4B1) or (CYP19A1) or (CYP4Z1) or (CYP4X1) or (CYP2S1) or (CYP4F11) or (CYP3A43) or (CYP4F12)

54. Unspecific Monooxygenase, EC 1.14.14.1
   Oxygen + Proton + 19-Oxoandrostenedione -> Water + Formate + Estrone  (cytosol)
   Genes: (CYP4F8) or (CYP2U1) or (CYP1A1) or (CYP1A2) or (CYP1B1) or (CYP2A6) or (CYP2A7) or (CYP3A7) or (CYP2A13) or (CYP2B6) or (CYP2C19) or (CYP2C8) or (CYP2C9) or (CYP2C18) or (CYP2D6) or (CYP2E1) or (CYP2F1) or (CYP2J2) or (CYP3A4) or (CYP3A5) or (CYP4B1) or (CYP19A1) or (CYP4Z1) or (CYP4X1) or (CYP2S1) or (CYP4F11) or (CYP3A43) or (CYP4F12) Closed in the default model.

55. Quinine 3-Monooxygenase, EC 1.14.13.67
   Oxygen + Proton + Nicotinamide Adenine Dinucleotide Phosphate - Reduced + Estrone -> Water + Nicotinamide Adenine Dinucleotide Phosphate + 4-Hydroxyestrone  (cytosol)

56. Catechol O-Methyltransferase, EC 2.1.1.6
   S-Adenosyl-L-Methionine + 4-Hydroxyestrone <-> Proton + S-Adenosyl-L-Homocysteine + 4-Methoxyestrone  (cytosol)

57. Catechol O-Methyltransferase, EC 2.1.1.6
   S-Adenosyl-L-Methionine + 2-Hydroxyestradiol <-> Proton + S-Adenosyl-L-Homocysteine + 2-Hydroxy-3-Methoxy-17Beta-Estradiol  (cytosol)

58. Catechol O-Methyltransferase, EC 2.1.1.6
   S-Adenosyl-L-Methionine + 4-Hydroxyestradiol <-> Proton + S-Adenosyl-L-Homocysteine + 4-Methoxy-17Beta-Estradiol  (cytosol)

59. Catechol O-Methyltransferase, EC 2.1.1.6
   S-Adenosyl-L-Methionine + 2-Hydroxyestrone <-> Proton + S-Adenosyl-L-Homocysteine + 2-Methoxyestrone  (cytosol)

60. Catechol O-Methyltransferase, EC 2.1.1.6
   S-Adenosyl-L-Methionine + 2-Hydroxyestrone <-> Proton + S-Adenosyl-L-Homocysteine + 2-Hydroxy-3-Methoxyestrone  (cytosol)

61. Catechol O-Methyltransferase, EC 2.1.1.6
   S-Adenosyl-L-Methionine + 2-Hydroxyestradiol <-> Proton + S-Adenosyl-L-Homocysteine + 2-Methoxyestradiol-17Beta  (cytosol)

62. Peroxidase, EC 1.11.1.7, 1.11.1.8, 1.11.2.2
   Hydrogen Peroxide + 4-Hydroxyestrone <-> 2 Water + Estrone-3,4-Semiquinone  (cytosol)
   Genes: (LPO) or (MPO) or (TPO) or (EPX) or (PRDX6)

63. RE1700, EC 2.3.1.16
   2 Water + 3 Oxygen + Estrone-3,4-Semiquinone -> 4 Proton + 4 Superoxide + Estrone-3,4-Quinone  (cytosol)

64. Glutathione Transferase, EC 2.5.1.18
   Reduced Glutathione + Estrone-3,4-Quinone <-> 4-Hydroxyestrone-2-S-Glutathione  (cytosol)

65. Quinine 3-Monooxygenase, EC 1.14.13.67
   Oxygen + Proton + Nicotinamide Adenine Dinucleotide Phosphate - Reduced + Estrone -> Water + Nicotinamide Adenine Dinucleotide Phosphate + 2-Hydroxyestrone  (cytosol)

66. Peroxidase, EC 1.11.1.7, 1.11.1.8, 1.11.2.2
   Hydrogen Peroxide + 2-Hydroxyestrone <-> 2 Water + Estrone-2,3-Semiquinone  (cytosol)
   Genes: (LPO) or (MPO) or (TPO) or (EPX) or (PRDX6)

67. RE1699, EC 2.7.1.21
   2 Water + 3 Oxygen + Estrone-2,3-Semiquinone -> 4 Proton + 4 Superoxide + Estrone-2,3-Quinone  (cytosol)

68. Glutathione Transferase, EC 2.5.1.18
   Reduced Glutathione + Estrone-2,3-Quinone <-> 2-Hydroxyestrone-1-S-Glutathione  (cytosol)

69. Glutathione Transferase, EC 2.5.1.18
   Reduced Glutathione + Estrone-2,3-Quinone <-> 2-Hydroxyestrone-4-S-Glutathione  (cytosol)

70. Unspecific Monooxygenase, EC 1.14.14.1
   Oxygen + Proton + Nicotinamide Adenine Dinucleotide Phosphate - Reduced + Estrone -> Water + Nicotinamide Adenine Dinucleotide Phosphate + 16Alpha-Hydroxyestrone  (cytosol)

71. Alcohol Sulfotransferase, EC 2.8.2.2
   3'-Phosphoadenylyl Sulfate + 17Alpha-Hydroxypregnenolone -> Proton + Adenosine 3,5-Bismonophosphate + 17Alpha-Hydroxypregnenolone Sulfate  (cytosol)
   Genes: SULT2B1

72. 3Beta-Hydroxy-Delta5-Steroid Dehydrogenase, EC 1.1.1.145
   Nicotinamide Adenine Dinucleotide + 17Alpha-Hydroxypregnenolone -> Proton + Nicotinamide Adenine Dinucleotide - Reduced + Pregn-5-Ene-3,20-Dione-17-Ol  (cytosol)
   Genes: (HSD3B1) or (HSD3B2)

73. Steroid Delta-Isomerase, EC 5.3.3.1
   Pregn-5-Ene-3,20-Dione-17-Ol -> 17Alpha-Hydroxyprogesterone  (cytosol)
   Genes: (HSD3B1) or (HSD3B2)

74. 3Beta-Hydroxy-Delta5-Steroid Dehydrogenase, EC 1.1.1.145
   Nicotinamide Adenine Dinucleotide + 3Beta-Hydroxyandrost-5-En-17-One -> Proton + Nicotinamide Adenine Dinucleotide - Reduced + Androst-5-Ene-3,17-Dione  (endoplasmic reticulum)
   Genes: (HSD3B1) or (HSD3B2)

75. Steroid Delta-Isomerase, EC 5.3.3.1
   Proton + Nicotinamide Adenine Dinucleotide + Androst-5-Ene-3,17-Dione -> Nicotinamide Adenine Dinucleotide - Reduced + Androst-4-Ene-3,17-Dione  (endoplasmic reticulum)
   Genes: (HSD3B1) or (HSD3B2)

76. 3-Oxo-5Alpha-Steroid 4-Dehydrogenase (NADP+), EC 1.3.1.22
   Proton + Nicotinamide Adenine Dinucleotide Phosphate - Reduced + Testosterone -> Nicotinamide Adenine Dinucleotide Phosphate + 17Beta-Hydroxy-5Alpha-Androstan-3-One  (cytosol)
   Genes: (SRD5A1) or (SRD5A2) or (SRD5A3)

77. Unspecific Monooxygenase, EC 1.14.14.1
   Oxygen + 2 Proton + Testosterone -> Water + W Hydroxy Testosterone  (cytosol)
   Genes: (CYP4F8) or (CYP2U1) or (CYP1A1) or (CYP1A2) or (CYP1B1) or (CYP2A6) or (CYP2A7) or (CYP3A7) or (CYP2A13) or (CYP2B6) or (CYP2C19) or (CYP2C8) or (CYP2C9) or (CYP2C18) or (CYP2D6) or (CYP2E1) or (CYP2F1) or (CYP2J2) or (CYP3A4) or (CYP3A5) or (CYP4B1) or (CYP19A1) or (CYP4Z1) or (CYP4X1) or (CYP2S1) or (CYP4F11) or (CYP3A43) or (CYP4F12)

78. Unspecific Monooxygenase, EC 1.14.14.1
   Oxygen + W Hydroxy Testosterone -> Hydrogen Peroxide + 19-Oxo-Testosterone  (cytosol)
   Genes: (CYP4F8) or (CYP2U1) or (CYP1A1) or (CYP1A2) or (CYP1B1) or (CYP2A6) or (CYP2A7) or (CYP3A7) or (CYP2A13) or (CYP2B6) or (CYP2C19) or (CYP2C8) or (CYP2C9) or (CYP2C18) or (CYP2D6) or (CYP2E1) or (CYP2F1) or (CYP2J2) or (CYP3A4) or (CYP3A5) or (CYP4B1) or (CYP19A1) or (CYP4Z1) or (CYP4X1) or (CYP2S1) or (CYP4F11) or (CYP3A43) or (CYP4F12)

79. Unspecific Monooxygenase, EC 1.14.14.1
   Oxygen + Proton + 19-Oxo-Testosterone -> Water + Formate + Estradiol  (cytosol)
   Genes: (CYP4F8) or (CYP2U1) or (CYP1A1) or (CYP1A2) or (CYP1B1) or (CYP2A6) or (CYP2A7) or (CYP3A7) or (CYP2A13) or (CYP2B6) or (CYP2C19) or (CYP2C8) or (CYP2C9) or (CYP2C18) or (CYP2D6) or (CYP2E1) or (CYP2F1) or (CYP2J2) or (CYP3A4) or (CYP3A5) or (CYP4B1) or (CYP19A1) or (CYP4Z1) or (CYP4X1) or (CYP2S1) or (CYP4F11) or (CYP3A43) or (CYP4F12)

80. Quinine 3-Monooxygenase, EC 1.14.13.67
   Oxygen + Proton + Nicotinamide Adenine Dinucleotide Phosphate - Reduced + Estradiol -> Water + Nicotinamide Adenine Dinucleotide Phosphate + 4-Hydroxyestradiol  (cytosol)

81. Peroxidase, EC 1.11.1.7, 1.11.1.8, 1.11.2.2
   2 Water + 17Beta-Estradiol-3,4-Semiquinone <-> Hydrogen Peroxide + 4-Hydroxyestradiol  (cytosol)
   Genes: (LPO) or (MPO) or (TPO) or (EPX) or (PRDX6)

82. Unspecific Monooxygenase, EC 1.14.14.1
   Oxygen + Proton + Nicotinamide Adenine Dinucleotide Phosphate - Reduced + Estradiol -> Water + Nicotinamide Adenine Dinucleotide Phosphate + 2-Hydroxyestradiol  (cytosol)

83. Peroxidase, EC 1.11.1.7, 1.11.1.8, 1.11.2.2
   2 Water + 17Beta-Estradiol-2,3-Semiquinone <-> Hydrogen Peroxide + 2-Hydroxyestradiol  (cytosol)
   Genes: (LPO) or (MPO) or (TPO) or (EPX) or (PRDX6)

84. Peroxidase, EC 1.11.1.7, 1.11.1.8, 1.11.2.2
   2 Water + 17Beta-Estradiol-3,4-Semiquinone <-> Hydrogen Peroxide + 4-Hydroxyestradiol  (lysosome)
   Genes: (LPO) or (MPO) or (TPO) or (EPX) or (PRDX6)

85. Peroxidase, EC 1.11.1.7, 1.11.1.8, 1.11.2.2
   2 Water + 17Beta-Estradiol-2,3-Semiquinone <-> Hydrogen Peroxide + 2-Hydroxyestradiol  (lysosome)
   Genes: (LPO) or (MPO) or (TPO) or (EPX) or (PRDX6)

Subsystem: Androgen and estrogen synthesis and metabolism